blankName (saracardoso/Metabolic_Models): Transport reactions (part 17 of 21)
Organism: Homo sapiens
4034 reactions and 586 genes.

reaction | equation | compartment | EC | gene rule | PMID
MAR11319: Thiamine Monophosphate Transport (Passive - Red Blood Cell) | thiamin-P [extracellular] => thiamin-P [cytosol] | several | - | - | 21749716 Closed in the default model.
MAR11324: Core4 (Mucin O-Glycan) Export | core 4 [Golgi apparatus] => core 4 [extracellular] | several | - | - | 25901891 Closed in the default model.
MAR11325: Core5 (Mucin O-Glycan) Export | core 5 [Golgi apparatus] => core 5 [extracellular] | several | - | - | 25901891 Closed in the default model.
MAR11326: Core7 (Mucin O-Glycan) Export | core 7 [Golgi apparatus] => core 7 [extracellular] | several | - | - | 25901891 Closed in the default model.
MAR11327: Core8 (Mucin O-Glycan) Export | core 8 [Golgi apparatus] => core 8 [extracellular] | several | - | - | 25901891 Closed in the default model.
MAR11328: Dst_Antigen (Mucin O-Glycan) Export | disialyl-T antigen [Golgi apparatus] => disialyl-T antigen [extracellular] | several | - | - | 25901891
MAR11334: De-Fuc Form of Pa6 (W/O Peptide Linkage) Transport, Lysosome to Extracellular | de-Fuc form of PA6 (wo peptide linkage) [extracellular] => de-Fuc form of PA6 (wo peptide linkage) [cytosol] | several | - | - | 25901891 Closed in the default model.
MAR11335: Stn_Antigen (Mucin O-Glycan) Export | sialyl-Tn antigen [Golgi apparatus] => sialyl-Tn antigen [extracellular] | several | - | - | 25901891
MAR11354: Transport of F1Alpha, Lysosomal | F1alpha [extracellular] <=> F1alpha [lysosome] | several | 6.2.1.2 | - | -
MAR11355: Transport of F1Alpha, Golgi Apparatus | F1alpha [extracellular] => F1alpha [Golgi apparatus] | several | - | - | - Closed in the default model.
MAR08259 | F1alpha [Golgi apparatus] => F1alpha [lysosome] | several | - | - | - Closed in the default model.
MAR11356: Transport of gncore  1, Golgi Apparatus | glcnac-alpha-1,4-core 1 [Golgi apparatus] => glcnac-alpha-1,4-core 1 [cytosol] | several | - | - | - Closed in the default model.
MAR11298: Extracellular Transport of gncore  1 | glcnac-alpha-1,4-core 1 [cytosol] => glcnac-alpha-1,4-core 1 [extracellular] | several | - | - | - Closed in the default model.
MAR11357: Transport of 3-(4-Hydroxyphenyl)Lactate, Mitochondrial | 4-hydroxyphenyllactate [cytosol] + H+ [cytosol] <=> H+ [mitochondria] + 4-hydroxyphenyllactate [mitochondria] | several | - | - | -
MAR11358: Transport of 3-Hydroxy-Isobutyrate, Mitochondrial | 3-hydroxyisobutyrate [mitochondria] => 3-hydroxyisobutyrate [cytosol] | several | - | - | -
MAR09969: Transport of 3-Hydroxy-2-Methylpropanoate, Diffusion | 3-hydroxyisobutyrate [cytosol] <=> 3-hydroxyisobutyrate [extracellular] | several | 3.1.1.4 | - | -
MAR11359: Transport of 3-Hydroxypropionate, Mitochondrial | hydracrylate [cytosol] <=> hydracrylate [mitochondria] | several | - | - | -
MAR11360: Transport of N-Acetyl-L-Glutamate, Mitochondrial | N-acetyl-L-glutamate [cytosol] => N-acetyl-L-glutamate [mitochondria] | several | 6.2.1.2 | - | - Closed in the default model.
MAR11362: Transport of L-Homoserine, Mitochondrial | homoserine [mitochondria] => homoserine [cytosol] | several | - | - | - Closed in the default model.
MAR11363: Transport of Phosphatidyl Glycerol Phosphate, Mitochondrial | PGP-CL pool [mitochondria] => PGP-CL pool [cytosol] | several | 6.2.1.2 | - | - Closed in the default model.
MAR11364: Transport of O-Methylhippurate, Extracellular | O-methylhippurate [cytosol] => O-methylhippurate [extracellular] | several | - | - | 4436409 Closed in the default model.
MAR11367: Transport of Prostaglandin E2, Mitochondrial | prostaglandin E2 [mitochondria] => prostaglandin E2 [cytosol] | several | - | - | - Closed in the default model.
MAR11370: Transport of 5Alpha-Cholest-7-En-3Beta-Ol, Endoplasmatic Reticulum | lathosterol [cytosol] => lathosterol [endoplasmic reticulum] | several | - | - | - Closed in the default model.
MAR11371: Transport of Phosphatidylglycerol, Endoplasmatic Reticulum | PG-CL pool [mitochondria] <=> PG-CL pool [cytosol] | several | - | - | -
MAR01607: Phosphatidylglycerol Transport | PG-CL pool [extracellular] <=> PG-CL pool [cytosol] | several | 3.1.3.18 | - | 2164460, 6290284
MAR09897: Phosphatidylglycerol Transport by ABCa3 | ATP [cytosol] + H2O [cytosol] + PG-CL pool [cytosol] => ADP [cytosol] + H+ [cytosol] + Pi [cytosol] + PG-CL pool [extracellular] | several | - | ABCA3 | - Closed in the default model.
MAR11372: Transport of Phosphorylase-Limit Dextrin | glycogenin G4G4 [cytosol] => glycogenin G4G4 [extracellular] | several | - | - | - Closed in the default model.
MAR11374: Transport of 3Alpha, 7Alpha-Dihydroxy-5Beta-Cholestanate, Active Transport | 3alpha,7alpha-dihydroxy-5beta-cholestanate [cytosol] + ATP [cytosol] + H2O [cytosol] => ADP [cytosol] + H+ [cytosol] + Pi [cytosol] + 3alpha,7alpha-dihydroxy-5beta-cholestanate [extracellular] | several | - | ABCB11 or ABCC3 or ABCC11 | 19498215 Closed in the default model.
MAR11375: Transport of 3Alpha, 7Alpha-Dihydroxy-5Beta-Cholestanate, Sodium Symport | 3alpha,7alpha-dihydroxy-5beta-cholestanate [cytosol] + Na+ [cytosol] <=> Na+ [extracellular] + 3alpha,7alpha-dihydroxy-5beta-cholestanate [extracellular] | several | - | SLC10A1 | 19498215
MAR11377: Transport of 3Alpha, 7Alpha, 12Alpha-Trihydroxy-5Beta-Cholestanoate, Active Transport | 3alpha,7alpha,12alpha-trihydroxy-5beta-cholestanate [cytosol] + ATP [cytosol] + H2O [cytosol] => ADP [cytosol] + H+ [cytosol] + Pi [cytosol] + 3alpha,7alpha,12alpha-trihydroxy-5beta-cholestanate [extracellular] | several | - | ABCB11 or ABCC3 or ABCC11 | 19498215 Closed in the default model.
MAR11378: Transport of 3Alpha, 7Alpha, 12Alpha-Trihydroxy-5Beta-Cholestanoate, Sodium Symport | 3alpha,7alpha,12alpha-trihydroxy-5beta-cholestanate [cytosol] + Na+ [cytosol] <=> Na+ [extracellular] + 3alpha,7alpha,12alpha-trihydroxy-5beta-cholestanate [extracellular] | several | - | SLC10A1 | 19498215
MAR11380: Transport of 5Beta-Cholestane-3Alpha, 7Alpha, 26-Triol, Active Transport | 5beta-cholestane-3alpha,7alpha,26-triol [cytosol] + ATP [cytosol] + H2O [cytosol] => ADP [cytosol] + H+ [cytosol] + Pi [cytosol] + 5beta-cholestane-3alpha,7alpha,26-triol [extracellular] | several | - | ABCB11 or ABCC3 or ABCC11 | 19498215 Closed in the default model.
MAR11381: Transport of 5Beta-Cholestane-3Alpha, 7Alpha, 26-Triol, Sodium Symport | 5beta-cholestane-3alpha,7alpha,26-triol [cytosol] + Na+ [cytosol] => Na+ [extracellular] + 5beta-cholestane-3alpha,7alpha,26-triol [extracellular] | several | - | SLC10A1 | 19498215 Closed in the default model.
MAR11388: Transport of 7-Ketolithocholate, Active Transport | ATP [cytosol] + H2O [cytosol] + 7-Ketolithocholate [cytosol] => ADP [cytosol] + H+ [cytosol] + Pi [cytosol] + 7-Ketolithocholate [extracellular] | several | - | ABCB11 or ABCC3 or ABCC11 | 19498215 Closed in the default model.
MAR11389: Transport of 7-Ketolithocholate, Sodium Symport | Na+ [cytosol] + 7-Ketolithocholate [cytosol] <=> Na+ [extracellular] + 7-Ketolithocholate [extracellular] | several | - | SLC10A1 | 19498215
MAR11412: Transport of Glycylleucine by the Apical Pept1 Amino Acid Transporters | H+ [extracellular] + Glycylleucine [extracellular] => H+ [cytosol] + Glycylleucine [cytosol] | several | - | SLC15A1 | 7858848, 14965252, 14977407, 10330047 Closed in the default model.
MAR11411: Hydrolysis of Glycylleucine | H2O + Glycylleucine => glycine + leucine | cytosol | - | DPEP1 or CNDP2 | 4074331, 964683 Closed in the default model.
MAR11442: Transport of Phenylpyruvate via Proton Symport | H+ [extracellular] + phenylpyruvate [extracellular] <=> H+ [cytosol] + phenylpyruvate [cytosol] | several | - | SLC16A7 or SLC16A3 or SLC16A1 | 4418160
MAR11443: Transport of Phenylpyruvate via Proton Symport, Mitochondrial | H+ [mitochondria] + phenylpyruvate [mitochondria] <=> H+ [cytosol] + phenylpyruvate [cytosol] | several | - | MPC1 and MPC2 | 22883228, 25748677
MAR11445: Transport 3-Methoxy-4-Hydroxymandelate, Extracellular | vanillylmandelate [cytosol] => vanillylmandelate [extracellular] | several | - | - | 15317907
MAR11447: Transport of Glyoxylate, Extracellular | glyoxalate [cytosol] => glyoxalate [extracellular] | several | - | - | 17055076, 23966945
MAR11449: 2-Methylbutyrylglycine Transport, Mitochondrial | 2-methylbutyrylglycine [mitochondria] => 2-methylbutyrylglycine [cytosol] | several | - | - | - Closed in the default model.
MAR11452: 3-Methyl-Crotonyl-Glycine Transport, Mitochondrial | 3-methylcrotonoylglycine [mitochondria] => 3-methylcrotonoylglycine [cytosol] | several | - | - | - Closed in the default model.
MAR11455: Isovalerylglycine Transport, Mitochondrial | isovalerylglycine [mitochondria] => isovalerylglycine [cytosol] | several | - | - | -
MAR11459: Transport of N-Acetyl-Tyrosine into Cytosol | N-Acetyl-Tyrosine [mitochondria] => N-Acetyl-Tyrosine [cytosol] | several | - | - | 7705801, 2507878, 11005799 Closed in the default model.
MAR11460: Secretion of N-Acetyl-Tyrosine | N-Acetyl-Tyrosine [cytosol] => N-Acetyl-Tyrosine [extracellular] | several | - | - | 7705801, 2507878, 11005799 Closed in the default model.
MAR11465: Transport of Succinylacetone | Succinylacetone [cytosol] => Succinylacetone [extracellular] | several | - | - | -
MAR11471: Transport of Acetyl-Vanilalanine | N-Acetylvanilalanine [mitochondria] => N-Acetylvanilalanine [cytosol] | several | - | - | - Closed in the default model.
MAR11472: Secretion of Acetyl-Vanilalanine | N-Acetylvanilalanine [cytosol] => N-Acetylvanilalanine [extracellular] | several | - | - | - Closed in the default model.
MAR11473: Secretion of Vanil-Lactate | Vanil-Lactate [cytosol] => Vanil-Lactate [extracellular] | several | - | - | - Closed in the default model.
MAR11477: Transport of 2-Hydroxy-3-Methyl-Valerate | 2-Hydroxy-3-Methyl-Valerate [cytosol] => 2-Hydroxy-3-Methyl-Valerate [extracellular] | several | - | - | - Closed in the default model.
MAR11480: Transport of 2-Hydroxy-Isovalerate | 2-Hydroxy-Isovalerate [cytosol] <=> 2-Hydroxy-Isovalerate [extracellular] | several | - | - | -
MAR11483: Transport of 2-Methyl-3-Hydroxy-Butyrate, Mitochondrial | 2-Methyl-3-Hydroxy-Butyrate [mitochondria] => 2-Methyl-3-Hydroxy-Butyrate [cytosol] | several | - | - | - Closed in the default model.
MAR11484: Transport of 2-Methyl-3-Hydroxy-Butyrate, Extracellular | 2-Methyl-3-Hydroxy-Butyrate [cytosol] => 2-Methyl-3-Hydroxy-Butyrate [extracellular] | several | - | - | - Closed in the default model.
MAR11488: Transport of 2-Methyl-3-Oxo-Valerate, Mitochondrial | 2-Methyl-3-Oxo-Valerate [mitochondria] => 2-Methyl-3-Oxo-Valerate [cytosol] | several | - | - | -
MAR11490: Transport of 2-Methyl-3-Hydroxy-Valerate | 2-Methyl-3-Hydroxy-Valerate [cytosol] => 2-Methyl-3-Hydroxy-Valerate [extracellular] | several | - | - | -
MAR11493: Transport of 3-Hydroxy-3-Methyl-Glutarate | 3-Hydroxy-3-Methyl-Glutarate [cytosol] => 3-Hydroxy-3-Methyl-Glutarate [extracellular] | several | - | - | -
MAR11496: Transport of 3-Methyl-Glutaconate, Mitochondrial | 3-Methyl-Glutaconate [mitochondria] => 3-Methyl-Glutaconate [cytosol] | several | - | - | - Closed in the default model.
MAR11497: Transport of 3-Methyl-Glutaconate, Extracellular | 3-Methyl-Glutaconate [cytosol] => 3-Methyl-Glutaconate [extracellular] | several | - | - | - Closed in the default model.
MAR11500: Transport of 3-Methyl-Glutarate | 3-Methyl-Glutarate [cytosol] => 3-Methyl-Glutarate [extracellular] | several | - | - | - Closed in the default model.
MAR11503: Transport of Propionyl-Glycine, Mitochondrial | Propionyl-Glycine [mitochondria] => Propionyl-Glycine [cytosol] | several | - | - | - Closed in the default model.
MAR11504: Transport of Propionyl-Glycine, Extracellular | Propionyl-Glycine [cytosol] => Propionyl-Glycine [extracellular] | several | - | - | - Closed in the default model.
MAR11507: Transport of Mevalonate-Lactone | Mevalonate-Lactone [cytosol] => Mevalonate-Lactone [extracellular] | several | - | - | 11522061 Closed in the default model.
MAR11510: Transport of Tiglylglycine, Mitochondrial | Tiglyl Glycine [mitochondria] => Tiglyl Glycine [cytosol] | several | - | - | - Closed in the default model.
MAR11511: Transport of Tiglylglycine, Extracellular | Tiglyl Glycine [cytosol] => Tiglyl Glycine [extracellular] | several | - | - | - Closed in the default model.
MAR11516: Transport of 3-Hydroxy-Glutarate, Mitochondrial | 3-Hydroxy-Glutarate [mitochondria] => 3-Hydroxy-Glutarate [cytosol] | several | - | - | 16573641, 18348873, 16111821
MAR11517: Transport of 3-Hydroxy-Glutarate, Extracellular | 3-Hydroxy-Glutarate [cytosol] => 3-Hydroxy-Glutarate [extracellular] | several | - | - | 16573641, 18348873, 16111821 Closed in the default model.
MAR11522: Transport of Glutaconate, Mitochondrial | Glutaconate [mitochondria] => Glutaconate [cytosol] | several | - | - | 15922108 Closed in the default model.
MAR11523: Transport of Glutaconate, Extracellular | Glutaconate [cytosol] => Glutaconate [extracellular] | several | - | - | 15922108 Closed in the default model.
MAR11526: Transport of 3-Hydroxy-Isovalerate, Mitochondrial | 3-Hydroxyisovaleric Acid [mitochondria] => 3-Hydroxyisovaleric Acid [cytosol] | several | - | - | 4684367, 7116632 Closed in the default model.
MAR11527: Transport of 3-Hydroxy-Isovalerate, Extracellular | 3-Hydroxyisovaleric Acid [cytosol] => 3-Hydroxyisovaleric Acid [extracellular] | several | - | - | 4684367, 7116632 Closed in the default model.
MAR11531: Transport of 3-Hydroxy-Adipate, Peroxisomal | 3-Hydroxy-Adipate [peroxisome] => 3-Hydroxy-Adipate [cytosol] | several | - | - | 2739576
MAR11532: Transport of 3-Hydroxy-Adipate, Extracellular | 3-Hydroxy-Adipate [cytosol] => 3-Hydroxy-Adipate [extracellular] | several | - | - | 2739576
MAR11536: Transportof 3-Hydroxy-Sebacic Acid, Peroxisomal | 3-Hydroxy-Sebacic Acid [peroxisome] => 3-Hydroxy-Sebacic Acid [cytosol] | several | - | - | 8295400, 14708889, 1444166
MAR11537: Transport of 3-Hydroxy-Sebacic Acid, Extracellular | 3-Hydroxy-Sebacic Acid [cytosol] => 3-Hydroxy-Sebacic Acid [extracellular] | several | 2.3.1.1 | - | 8295400, 14708889, 1444166
MAR11541: Transport of 3-Hydoxy-Suberic Acid, Peroxisomal | 3-Hydoxy-Suberic Acid [peroxisome] => 3-Hydoxy-Suberic Acid [cytosol] | several | - | - | 2001377
MAR11542: Transport of 3-Hydoxy-Suberic Acid, Extracellular | 3-Hydoxy-Suberic Acid [cytosol] => 3-Hydoxy-Suberic Acid [extracellular] | several | - | - | 2001377
MAR11546: Transport of 5-Hydroxy-Hexanoate, Extracellular | 5-Hydroxyhexanoic Acid [cytosol] => 5-Hydroxyhexanoic Acid [extracellular] | several | 2.6.1.2 | - | 8371066 Closed in the default model.
MAR11549: Transport of 7-Hydroxy-Octanoate, Extracellular | 7-Hydroxy-Octanoate [cytosol] => 7-Hydroxy-Octanoate [extracellular] | several | - | - | 8799296, 2094705 Closed in the default model.
MAR11553: Transport of Ethylmalonic Acid | Ethylmalonic Acid [cytosol] => Ethylmalonic Acid [extracellular] | several | - | - | 500826, 8283379, 22133302, 8725270 Closed in the default model.
MAR11556: Transport of Hexanoyl-Glycine | Hexanoyl-Glycine [cytosol] => Hexanoyl-Glycine [extracellular] | several | - | - | 500826, 8283379, 22133302, 8725270 Closed in the default model.
MAR11560: Transport of Methyl-Succinate | Methyl-Succinate [cytosol] => Methyl-Succinate [extracellular] | several | - | - | 8799296, 2094705 Closed in the default model.
MAR11563: Transport of Suberyl-Glycine | Suberyl-Glycine [cytosol] => Suberyl-Glycine [extracellular] | several | - | - | 2775902, 947635 Closed in the default model.
MAR11566: Transport of 4-Hydroxy-Butyrate, Mitochondrial | 4-Hydroxy-Butyrate [mitochondria] => 4-Hydroxy-Butyrate [cytosol] | several | - | - | 9553943, 3126356
MAR11567: Transport of 4-Hydroxy-Butyrate, Extracellular | 4-Hydroxy-Butyrate [cytosol] => 4-Hydroxy-Butyrate [extracellular] | several | - | - | 9553943, 3126356
MAR11572: 1-Alkyl 2-Acylglycerol 3-Phosphocholine Transport | 1-alkyl-2-lysoglycerol-3-phosphocholine [cytosol] + ATP [cytosol] + H2O [cytosol] => 1-alkyl-2-lysoglycerol-3-phosphocholine [extracellular] + ADP [cytosol] + H+ [cytosol] + Pi [cytosol] | several | 3.6.3.44, 3.6.3.1 | ABCB4 or ATP8B1 or ATP8B2 or ABCA1 or ATP10A | 9070263, 11355874, 25947375 Closed in the default model.
MAR11582: Transport of 1-Alkyl 2-Acteylglycerol 3-Phosphocholine | 2-acetyl-1-alkyl-sn-glycero-3-phosphocholine [cytosol] + ATP [cytosol] + H2O [cytosol] => 2-acetyl-1-alkyl-sn-glycero-3-phosphocholine [extracellular] + ADP [cytosol] + H+ [cytosol] + Pi [cytosol] | several | 3.6.3.44, 3.6.3.1 | ABCB4 or ATP8B1 or ATP8B2 or ABCA1 or ATP10A | 9070263, 11355874, 25947375 Closed in the default model.
MAR11629: Transport of Sphingomyeline | SM pool [cytosol] => SM pool [extracellular] | several | - | - | - Closed in the default model.
MAR11648: Extracellular Transport of Digalactosylceramidesulfate, Active Transport | ATP [cytosol] + digalactosylceramidesulfate [cytosol] + H2O [cytosol] => ADP [cytosol] + digalactosylceramidesulfate [extracellular] + H+ [cytosol] + Pi [cytosol] | several | 3.6.3.44 | ABCB1 or ABCC1 | -
MAR11695: Extracellular Transport of Sphingomyeline, Active Transport | ATP [cytosol] + H2O [cytosol] + SM pool [cytosol] => ADP [cytosol] + H+ [cytosol] + Pi [cytosol] + SM pool [extracellular] | several | 3.6.3.44 | ABCB1 or ABCC1 | -
MAR11733: Transport of 2-Hydroxy-Glutarate, Extracellular | 2-Hydroxy-Glutarate [cytosol] => 2-Hydroxy-Glutarate [extracellular] | several | - | - | 16573641 Closed in the default model.
MAR11735: Transport of Glutarate, Extracellular | Glutarate [cytosol] => Glutarate [extracellular] | several | - | - | - Closed in the default model.
MAR11737: Transport of 7Z, 10Z-Hexadecadienoic Acid into Cytosol | 7Z,10Z-Hexadecadienoic Acid [mitochondria] + H+ [inner mitochondria] => H+ [mitochondria] + 7Z,10Z-Hexadecadienoic Acid [cytosol] | several | - | UCP1 | 20388489, 18628202, 11446442, 10428973
MAR11738: Transport of 7Z, 10Z-Hexadecadienoic Acid into Extracellular Space | ATP [cytosol] + H2O [cytosol] + 7Z,10Z-Hexadecadienoic Acid [cytosol] => ADP [cytosol] + H+ [cytosol] + Pi [cytosol] + 7Z,10Z-Hexadecadienoic Acid [extracellular] | several | - | - | 24653705, 9831619, 5555776, 23104810
MAR11741: Transport of 7, 10, 13-Hexadecatrienoic Acid into Cytosol | (Z,Z,Z)-7,10,13-Hexadecatrienoic Acid [mitochondria] + H+ [inner mitochondria] => H+ [mitochondria] + (Z,Z,Z)-7,10,13-Hexadecatrienoic Acid [cytosol] | several | - | UCP1 | 20388489, 18628202, 11446442, 10428973
MAR11742: Transport of 7, 10, 13-Hexadecatrienoic Acid into Extracellular Space | ATP [cytosol] + H2O [cytosol] + (Z,Z,Z)-7,10,13-Hexadecatrienoic Acid [cytosol] => ADP [cytosol] + H+ [cytosol] + Pi [cytosol] + (Z,Z,Z)-7,10,13-Hexadecatrienoic Acid [extracellular] | several | - | - | 24653705, 9831619, 5555776, 23104810
MAR11746: Transport of Trans-Delta-2-Heptadecanoic Acid, Mitochondrial | Trans-Delta-2-Heptadecanoic Acid [mitochondria] + H+ [inner mitochondria] => H+ [mitochondria] + Trans-Delta-2-Heptadecanoic Acid [cytosol] | several | - | UCP1 | 20388489, 18628202, 11446442, 10428973
MAR11747: Transport of Trans-Delta-2-Heptadecanoic Acid, Extracellular | ATP [cytosol] + H2O [cytosol] + Trans-Delta-2-Heptadecanoic Acid [cytosol] => ADP [cytosol] + H+ [cytosol] + Pi [cytosol] + Trans-Delta-2-Heptadecanoic Acid [extracellular] | several | - | - | 24653705, 9831619, 5555776, 23104810
MAR11750: Transport of Trans, Cis, Cis-2, 11, 14-Eicosatrienoic Acid | ATP [cytosol] + H2O [cytosol] + Trans,Cis,Cis-2,11,14-Eicosatrienoic Acid [cytosol] => ADP [cytosol] + H+ [cytosol] + Pi [cytosol] + Trans,Cis,Cis-2,11,14-Eicosatrienoic Acid [extracellular] | several | - | - | - Closed in the default model.
MAR11753: Transport of 5, 8, 11, 14, 17-Eicosapentenoic Acid, Mitochondrial | 5,8,11,14,17-Eicosapentenoic Acid [mitochondria] + H+ [inner mitochondria] => H+ [mitochondria] + 5,8,11,14,17-Eicosapentenoic Acid [cytosol] | several | - | UCP1 | 20388489, 18628202, 11446442, 10428973
MAR11754: Transport of 5, 8, 11, 14, 17-Eicosapentenoic Acid, Extracellular Space | ATP [cytosol] + H2O [cytosol] + 5,8,11,14,17-Eicosapentenoic Acid [cytosol] => ADP [cytosol] + H+ [cytosol] + Pi [cytosol] + 5,8,11,14,17-Eicosapentenoic Acid [extracellular] | several | - | - | 24653705, 9831619, 5555776, 23104810
MAR11757: Transport of Androst-4-Ene-3, 17-Dione, Extracellular | 4-androstene-3,17-dione [cytosol] + ATP [cytosol] + H2O [cytosol] => ADP [cytosol] + H+ [cytosol] + Pi [cytosol] + 4-androstene-3,17-dione [extracellular] | several | - | ABCB1 | 15290871
MAR11761: Transport of 5Alpha-Androstane-3Alpha, 17Beta-Diol, Extracellular | 5alpha-androstane-3alpha,17beta-diol [cytosol] + ATP [cytosol] + H2O [cytosol] => ADP [cytosol] + H+ [cytosol] + Pi [cytosol] + 5alpha-androstane-3alpha,17beta-diol [extracellular] | several | - | ABCB1 | 15290871
MAR11762: Transport of 2-Hydroxyestradiol-17Beta, Extracellular | 2-hydroxyestradiol-17beta [cytosol] + ATP [cytosol] + H2O [cytosol] => ADP [cytosol] + H+ [cytosol] + Pi [cytosol] + 2-hydroxyestradiol-17beta [extracellular] | several | - | ABCB1 | 15290871
MAR11763: Transport of 2-Methoxyestrone, Extracellular | 2-methoxyestrone [cytosol] + ATP [cytosol] + H2O [cytosol] => ADP [cytosol] + H+ [cytosol] + Pi [cytosol] + 2-methoxyestrone [extracellular] | several | - | ABCB1 | 15290871
MAR11764: Transport of 2-Methoxyestradiol-17Beta, Extracellular | 2-methoxyestradiol-17beta [cytosol] + ATP [cytosol] + H2O [cytosol] => ADP [cytosol] + H+ [cytosol] + Pi [cytosol] + 2-methoxyestradiol-17beta [extracellular] | several | - | ABCB1 | 15290871
MAR11765: Transport of 21-Hydroxyallopregnanolone, Extracellular | 21-hydroxyallopregnanolone [cytosol] + ATP [cytosol] + H2O [cytosol] => ADP [cytosol] + H+ [cytosol] + Pi [cytosol] + 21-hydroxyallopregnanolone [extracellular] | several | - | ABCB1 | 15290871
MAR11766: Transport of 11-Deoxycortisol, Extracellular | 11-deoxycortisol [cytosol] + ATP [cytosol] + H2O [cytosol] => ADP [cytosol] + H+ [cytosol] + Pi [cytosol] + 11-deoxycortisol [extracellular] | several | - | ABCB1 | 15290871
MAR11767: Transport of 11-Deoxycorticosterone, Extracellular | 11-deoxycorticosterone [cytosol] + ATP [cytosol] + H2O [cytosol] => ADP [cytosol] + H+ [cytosol] + Pi [cytosol] + 11-deoxycorticosterone [extracellular] | several | - | ABCB1 | 15290871
MAR11768: Transport of Pregnenolone, Extracellular | ATP [cytosol] + H2O [cytosol] + pregnenolone [cytosol] => ADP [cytosol] + H+ [cytosol] + Pi [cytosol] + pregnenolone [extracellular] | several | - | ABCB1 | 15290871
MAR11769: Transport of Allopregnanolone, Extracellular | allopregnanolone [cytosol] + ATP [cytosol] + H2O [cytosol] => ADP [cytosol] + H+ [cytosol] + Pi [cytosol] + allopregnanolone [extracellular] | several | - | ABCB1 | 15290871
MAR11770: Transport of 17Alpha-Hydroxyprogesterone, Extracellular | 17alpha-hydroxyprogesterone [cytosol] + ATP [cytosol] + H2O [cytosol] => ADP [cytosol] + H+ [cytosol] + Pi [cytosol] + 17alpha-hydroxyprogesterone [extracellular] | several | - | ABCB1 | 15290871
MAR11771: Transport of 17Alpha-Hydroxypregnenolone, Extracellular | 17alpha-hydroxypregnenolone [cytosol] + ATP [cytosol] + H2O [cytosol] => ADP [cytosol] + H+ [cytosol] + Pi [cytosol] + 17alpha-hydroxypregnenolone [extracellular] | several | - | ABCB1 | 15290871
MAR11772: Transport of 5Alpha-Pregnane-3, 20-Dione, Extracellular | 5alpha-pregnane-3,20-dione [cytosol] + ATP [cytosol] + H2O [cytosol] => ADP [cytosol] + H+ [cytosol] + Pi [cytosol] + 5alpha-pregnane-3,20-dione [extracellular] | several | - | ABCB1 | 15290871
MAR11773: Transport of Pregnenolone Sulfate, Extracellular | ATP [cytosol] + H2O [cytosol] + pregnenolone sulfate [cytosol] => ADP [cytosol] + H+ [cytosol] + Pi [cytosol] + pregnenolone sulfate [extracellular] | several | - | ABCB1 | 15290871
MAR11774: Transport of 17Alpha-Hydroxypregnenolone Sulfate, Extracellular | 17alpha-hydroxypregnenolone sulfate [cytosol] + ATP [cytosol] + H2O [cytosol] => ADP [cytosol] + H+ [cytosol] + Pi [cytosol] + 17alpha-hydroxypregnenolone sulfate [extracellular] | several | - | ABCB1 | 15290871
MAR11778: Transport (ATP-Dependent) into Extracellular Space | 4-hydroxy-2-nonenal [cytosol] + ATP [cytosol] + H2O [cytosol] => ADP [cytosol] + H+ [cytosol] + Pi [cytosol] + 4-hydroxy-2-nonenal [extracellular] | several | 3.6.3.44 | ABCC1 | 17121932
MAR11779: Transport by Glut-5 Transporter into Extracellular Space | D-glucarate [extracellular] => D-glucarate [cytosol] | several | - | SLC2A5 | 23084044 Closed in the default model.
MAR11780: 2-Hydroxyphenylacetate Proton Symport, Cytosol | 2-hydroxyphenylacetate [cytosol] + H+ [cytosol] <=> H+ [extracellular] + 2-hydroxyphenylacetate [extracellular] | several | 3.6.3.44 | SLC16A1 | 15686408
MAR11781: N (8)-Acetylspermidinium Transport, Cytosol | N8-acetylspermidine [cytosol] <=> N8-acetylspermidine [extracellular] | several | - | SLC22A1 | 23851697
MAR11782: Facilitated Diffusion Through Uniport Oct1 into Extracellular Space | N-methylhistamine [cytosol] => N-methylhistamine [extracellular] | several | 3.6.3.44 | SLC22A3 | 12883891, 16648665 Closed in the default model.
MAR11783: Facilitated Diffusion Through Uniport Oct2 into Extracellular Space | N-methylsalsolinol [cytosol] => N-methylsalsolinol [extracellular] | several | - | SLC22A2 | 17460754 Closed in the default model.
MAR11784: Facilitated Diffusion Through Uniport Oct2 into Extracellular Space | salsolinol [cytosol] <=> salsolinol [extracellular] | several | 3.6.3.44 | SLC22A2 | 17460754
MAR11785: Transport by Monocarboxylate Transporter-2 into Extracellular Space | H+ [extracellular] + 2-oxobutyrate [extracellular] <=> 2-oxobutyrate [cytosol] + H+ [cytosol] | several | - | SLC16A7 | 9786900, 17502341
MAR05348 | 2-oxobutyrate [cytosol] + H+ [cytosol] => 2-oxobutyrate [mitochondria] + H+ [mitochondria] | several | - | SLC16A8 or SLC16A6 or SLC16A7 or SLC16A3 or SLC16A1 or SLC16A4 or SLC16A5 | 12107270, 12739169, 12829793, 17245649, 18375207, 8476015, 8557697, 9786900 Closed in the default model.
MAR05349 | 2-oxobutyrate [mitochondria] + H+ [inner mitochondria] => 2-oxobutyrate [cytosol] + H+ [mitochondria] | several | - | SLC16A8 or SLC16A6 or SLC16A7 or SLC16A3 or SLC16A1 or SLC16A4 or SLC16A5 | 17603022, 6240978, 7876265 Closed in the default model.
MAR11786: Transport by ABCg2 into Extracellular Space | ATP [cytosol] + H2O [cytosol] + protoporphyrin [cytosol] => ADP [cytosol] + H+ [cytosol] + Pi [cytosol] + protoporphyrin [extracellular] | several | 3.6.3.44 | ABCG2 | 20705604
MAR11788: Tyraminium Proton Symport, Cytosol | H+ [cytosol] + tyramine [cytosol] <=> H+ [extracellular] + tyramine [extracellular] | several | 3.6.3.44 | SLC29A4 | 16099839
MAR11789: Tryptaminium Transport, Cytosol | H+ [cytosol] + tryptamine [cytosol] => H+ [extracellular] + tryptamine [extracellular] | several | - | SLC29A4 | 16099839, 22396231 Closed in the default model.
MAR11790: Transport by Pmat Transporter into Extracellular Space | H+ [cytosol] + N-methylsalsolinol [cytosol] => H+ [extracellular] + N-methylsalsolinol [extracellular] | several | 3.6.3.44 | SLC29A4 | 26376205 Closed in the default model.
MAR11791: Transport in via Sodium Symport into Extracellular Space | Na+ [extracellular] + selenomethionine [extracellular] => Na+ [cytosol] + selenomethionine [cytosol] | several | - | (CLTRN and SLC6A19) or (ACE2 and SLC6A19) or SLC38A1 or SLC38A2 or SLC22A5 or SLC6A14 | 2723818 Closed in the default model.
MAR11960: Assumed Passive Diffusion into Extracellular Space | selenomethionine [extracellular] <=> selenomethionine [cytosol] | several | - | - | -
MAR11793: Transport (ATP-Dependent) into Extracellular Space | 5(S)-HEPE [cytosol] + ATP [cytosol] + H2O [cytosol] => ADP [cytosol] + H+ [cytosol] + Pi [cytosol] + 5(S)-HEPE [extracellular] | several | - | ABCC1 or ABCC4 | 18353444, 23945567
MAR11794: Transport (ATP-Dependent) into Extracellular Space | 5,15-DiHETE [cytosol] + ATP [cytosol] + H2O [cytosol] => ADP [cytosol] + H+ [cytosol] + Pi [cytosol] + 5,15-DiHETE [extracellular] | several | 3.6.3.44 | ABCC1 or ABCC4 | 18353444, 23945567
MAR11795: Transport (ATP-Dependent) into Extracellular Space | 15-deoxy-prostaglandin J2 [cytosol] + ATP [cytosol] + H2O [cytosol] => ADP [cytosol] + H+ [cytosol] + Pi [cytosol] + 15-deoxy-prostaglandin J2 [extracellular] | several | - | ABCC1 or ABCC4 | 12835412, 18353444
MAR11796: Transport (ATP-Dependent) into Extracellular Space | 11-dehydro-thromboxane B2 [cytosol] + ATP [cytosol] + H2O [cytosol] => ADP [cytosol] + H+ [cytosol] + Pi [cytosol] + 11-dehydro-thromboxane B2 [extracellular] | several | 3.6.3.44 | ABCC1 or ABCC4 | 12835412, 18353444
MAR11801: Transport by Ent1/Ent2 into Extracellular Space | quinonoid dihydrobiopterin [extracellular] <=> quinonoid dihydrobiopterin [cytosol] | several | - | SLC29A1 or SLC29A2 | 20956085
MAR11802: Export Mediated by ATP Binding Cassette (ABC) Transporters | ATP [cytosol] + H2O [cytosol] + sphingosine-1-phosphate [cytosol] => ADP [cytosol] + H+ [cytosol] + Pi [cytosol] + sphingosine-1-phosphate [extracellular] | several | 3.6.3.44 | ABCC1 or ABCA1 | -
MAR11806: Tyraminium Transport, Cytosol | tyramine [cytosol] => tyramine [extracellular] | several | 3.6.3.44 | SLC22A2 or SLC22A3 or SLC22A1 | 16722235 Closed in the default model.
MAR11807: Facilitated Diffusion Through Uniport Octs Transporters into Extracellular Space | 1,3-diaminopropane [cytosol] <=> 1,3-diaminopropane [extracellular] | several | - | SLC22A2 or SLC22A3 or SLC22A1 | 23458604, 21128598
MAR11812: (3, 4-Dihydroxyphenyl)Acetate (Dopac) Transport, Cytosol | 3,4-dihydroxyphenylacetate [cytosol] <=> 3,4-dihydroxyphenylacetate [extracellular] | several | - | SLC22A8 or SLC22A6 | 14737013
MAR11813: 3, 4-Dihydroxymandelate Transport, Cytosol | 3,4-dihydroxymandelate [cytosol] <=> 3,4-dihydroxymandelate [extracellular] | several | - | SLC22A8 or SLC22A6 | 14737013
MAR11814: 5-Methoxytryptophol Transport, Cytosol | 5-methoxytryptophol [cytosol] <=> 5-methoxytryptophol [extracellular] | several | - | SLC22A8 or SLC22A6 | 14737013
MAR11816: Transport of Isobutyrylglycine into Cytosol | isobutyrylglycine [mitochondria] => isobutyrylglycine [cytosol] | several | - | - | 20836999 Closed in the default model.
MAR11817: Transport of Isobutyrylglycine into Extracellular Space | isobutyrylglycine [cytosol] => isobutyrylglycine [extracellular] | several | 3.1.2.2 | - | 20836999 Closed in the default model.
MAR11819: Transport of N-Acetyl-L-Cysteine into Cytosol | N-acetyl-L-cysteine [mitochondria] <=> N-acetyl-L-cysteine [cytosol] | several | - | - | -
MAR11820: Transport of N-Acetyl-L-Cysteine into Extracellular Space | N-acetyl-L-cysteine [cytosol] <=> N-acetyl-L-cysteine [extracellular] | several | - | - | -
MAR11822: Transport of Trans-4-Coumarate, Mitochondrial | 4-coumarate [mitochondria] => 4-coumarate [cytosol] | several | - | - | - Closed in the default model.
MAR11824: Transport of 4-Hydroxybenzoate, Extracellular Space | 4-hydroxybenzoate [cytosol] => 4-hydroxybenzoate [extracellular] | several | - | - | -
MAR11825: Transport of Succinic Semialdehyde, Mitochondrial | succinate semialdehyde [mitochondria] => succinate semialdehyde [cytosol] | several | - | - | - Closed in the default model.
MAR11826: Transport of Succinic Semialdehyde, Extracellular Space | succinate semialdehyde [cytosol] => succinate semialdehyde [extracellular] | several | 3.1.2.2 | - | - Closed in the default model.
MAR11828: Transport of 15(R)-HEPE, Endoplasmatic Reticulum, Active Transport | 15(R)-HEPE [endoplasmic reticulum] + ATP [endoplasmic reticulum] + H2O [endoplasmic reticulum] => 15(R)-HEPE [cytosol] + ADP [endoplasmic reticulum] + H+ [endoplasmic reticulum] + Pi [endoplasmic reticulum] | several | - | - | 24653705, 9831619, 5555776, 23104810 Closed in the default model.
MAR11829: Transport of 15(R)-HEPE, Extracellular Space, Active Transport | 15(R)-HEPE [cytosol] + ATP [cytosol] + H2O [cytosol] => ADP [cytosol] + H+ [cytosol] + Pi [cytosol] + 15(R)-HEPE [extracellular] | several | 3.1.2.2 | - | 24653705, 9831619, 5555776, 23104810
MAR11831: Transport of Succinic Semialdehyde, Mitochondrial | ecgonine-methyl ester [endoplasmic reticulum] => ecgonine-methyl ester [cytosol] | several | - | - | - Closed in the default model.
MAR11832: Transport of Succinic Semialdehyde, Extracellular Space | ecgonine-methyl ester [cytosol] <=> ecgonine-methyl ester [extracellular] | several | - | - | -
MAR11834: Transport of 12 Hydroxy Arachidonic Acid, Endoplasmatic Reticulum, Active Transport | 12-hydroxy-arachidonate [endoplasmic reticulum] + ATP [endoplasmic reticulum] + H2O [endoplasmic reticulum] => ADP [endoplasmic reticulum] + H+ [endoplasmic reticulum] + Pi [endoplasmic reticulum] + 12-hydroxy-arachidonate [cytosol] | several | - | - | 9831619, 5555776, 23104810
MAR11835: Transport of 12 Hydroxy Arachidonic Acid, Extracellular Space, Active Transport | ATP [cytosol] + H2O [cytosol] + 12-hydroxy-arachidonate [cytosol] => ADP [cytosol] + H+ [cytosol] + Pi [cytosol] + 12-hydroxy-arachidonate [extracellular] | several | - | - | 9831619, 5555776, 23104810
MAR11837: Transport of 18 Hydroxy Arachidonic Acid, Endoplasmatic Reticulum, Active Transport | 18-hydroxy-arachidonate [endoplasmic reticulum] + ATP [endoplasmic reticulum] + H2O [endoplasmic reticulum] => ADP [endoplasmic reticulum] + H+ [endoplasmic reticulum] + Pi [endoplasmic reticulum] + 18-hydroxy-arachidonate [cytosol] | several | - | - | 9831619, 5555776, 23104810
MAR11838: Transport of 18 Hydroxy Arachidonic Acid, Extracellular Space, Active Transport | ATP [cytosol] + H2O [cytosol] + 18-hydroxy-arachidonate [cytosol] => ADP [cytosol] + H+ [cytosol] + Pi [cytosol] + 18-hydroxy-arachidonate [extracellular] | several | - | - | 9831619, 5555776, 23104810
MAR11840: Transport of Squalene, Endoplasmatic Reticulum, within Chylomicron | squalene [endoplasmic reticulum] => squalene [cytosol] | several | - | - | 10998465 Closed in the default model.
MAR11841: Transport of Squalene, Extracellular Space, within Chylomicron | squalene [cytosol] => squalene [extracellular] | several | - | - | 10998465
MAR11845: Transport of 5-Guanidino-2-Oxopentanoic Acid, Peroxisomal | 5-guanidino-2-oxopentanoate [peroxisome] <=> 5-guanidino-2-oxopentanoate [cytosol] | several | - | - | -
MAR11846: Transport of 5-Guanidino-2-Oxopentanoic Acid, Extracellular | 5-guanidino-2-oxopentanoate [cytosol] <=> 5-guanidino-2-oxopentanoate [extracellular] | several | - | - | -
MAR11849: Transport of 3Beta-Hydroxyandrost-5-En-17-One | ATP [cytosol] + dehydroepiandrosterone [cytosol] + H2O [cytosol] => ADP [cytosol] + H+ [cytosol] + Pi [cytosol] + dehydroepiandrosterone [extracellular] | several | - | - | 15448171
MAR11851: Transport of 16Alpha-Hydroxydehydroepiandrosterone, Endoplasmatic Reticulum | 16alpha-hydroxydehydroepiandrosterone [endoplasmic reticulum] + ATP [cytosol] + H2O [cytosol] => ADP [cytosol] + H+ [cytosol] + Pi [cytosol] + 16alpha-hydroxydehydroepiandrosterone [cytosol] | several | - | - | 15290871
MAR11758: Transport of 16Alpha-Hydroxydehydroepiandrosterone, Extracellular | ATP [cytosol] + H2O [cytosol] + 16alpha-hydroxydehydroepiandrosterone [cytosol] => ADP [cytosol] + H+ [cytosol] + Pi [cytosol] + 16alpha-hydroxydehydroepiandrosterone [extracellular] | several | - | ABCB1 | 15290871
MAR11854: Transport of 5Alpha-Androstane-3, 17-Dione, Endoplasmatic Reticulum | 5alpha-androstane-3,17-dione [endoplasmic reticulum] + ATP [cytosol] + H2O [cytosol] => 5alpha-androstane-3,17-dione [cytosol] + ADP [cytosol] + H+ [cytosol] + Pi [cytosol] | several | - | - | 15290871 Closed in the default model.
MAR11760: Transport of 5Alpha-Androstane-3, 17-Dione, Extracellular | 5alpha-androstane-3,17-dione [cytosol] + ATP [cytosol] + H2O [cytosol] => ADP [cytosol] + H+ [cytosol] + Pi [cytosol] + 5alpha-androstane-3,17-dione [extracellular] | several | - | ABCB1 | 15290871
MAR11857: Transport of Estrone, Extracellular | ATP [cytosol] + estrone [cytosol] + H2O [cytosol] => ADP [cytosol] + H+ [cytosol] + Pi [cytosol] + estrone [extracellular] | several | - | - | 15290871, 11105986
MAR11859: Transport of 2-Hydroxyestrone, Extracellular | 2-hydroxyestrone [cytosol] + ATP [cytosol] + H2O [cytosol] => ADP [cytosol] + H+ [cytosol] + Pi [cytosol] + 2-hydroxyestrone [extracellular] | several | - | - | 15290871, 11105986
MAR11872: Transport of Cholesterol-Ester-Palm, Endoplasmatic Reticulum, within Lipoproteins | cholesterol-ester-palm [endoplasmic reticulum] => cholesterol-ester-palm [cytosol] | several | - | - | 10998465 Closed in the default model.
MAR11873: Transport of Cholesterol-Ester-Palm, Extracellular Space, within Lipoproteins | cholesterol-ester-palm [cytosol] => cholesterol-ester-palm [extracellular] | several | - | - | 10998465 Closed in the default model.